Pathway: Polyketide sugar unit biosynthesis - Cupriavidus sp. KK10
KEGG pathway cuk00523
Organism: Cupriavidus sp. KK10 (Prokaryotes > Bacteria > Betaproteobacteria > Cupriavidus)
Projected from a reference pathway through KEGG orthologs, so not all of it need apply to this organism.
Class: Metabolism > Metabolism of terpenoids and polyketides

[dTDP-L-Rha biosynthesis, Glc-1P => dTDP-L-Rha (module M00793, complete in this genome)]
1. D-Glucose 1-phosphate => dTDP-glucose. dTTP + D-Glucose 1-phosphate <=> Diphosphate + dTDP-glucose (R02328, EC 2.7.7.24). Catalysed by glucose-1-phosphate thymidylyltransferase: rfbA (KB879_26740).
2. dTDP-glucose => dTDP-4-oxo-6-deoxy-D-glucose. dTDP-glucose <=> dTDP-4-oxo-6-deoxy-D-glucose + H2O (R06513, EC 4.2.1.46). Catalysed by dTDP-glucose 4,6-dehydratase: rfbB (KB879_26750).
3. dTDP-4-oxo-6-deoxy-D-glucose <=> dTDP-4-dehydro-beta-L-rhamnose (R06514, EC 5.1.3.13). Catalysed by dTDP-4-dehydrorhamnose 3,5-epimerase: KB879_26690, rfbC (KB879_26735).
4. dTDP-4-dehydro-beta-L-rhamnose => dTDP-L-rhamnose. dTDP-L-rhamnose + NADP+ <=> dTDP-4-dehydro-beta-L-rhamnose + NADPH + H+ (R02777, EC 1.1.1.133). Catalysed by dTDP-4-dehydrorhamnose reductase: rfbD (KB879_26745).

[Modules complete in this genome]
  dTDP-L-Rha biosynthesis, Glc-1P => dTDP-L-Rha (M00793)
